GCA_003697165.2 (dienerlab/2026_strain_course): fatty acid salvage
Organism: an organism or community that the file does not name
91 reactions and 11 genes.

reaction | equation | compartment | EC | gene rule | PMID
rxn00598_c0: Succinyl-CoA:acetyl-CoA C-acyltransferase | CoA + 3-Oxoadipyl-CoA -> Acetyl-CoA + Succinyl-CoA | cytosol | 2.3.1.16, 2.3.1.9 | CP033092_2_1500 or CP033092_2_1614 or CP033092_2_4437 or CP033092_2_934 | -
rxn00676_c0: acetyl-CoA:propanoyl-CoA 2-C-acetyltransferase | Acetyl-CoA + Propionyl-CoA <-> CoA + 2-Methylacetoacetyl-CoA | cytosol | 2.3.1.16, 2.3.1.9 | CP033092_2_1500 or CP033092_2_1614 or CP033092_2_4437 or CP033092_2_934 | -
rxn00874_c0: butanoyl-CoA:acetyl-CoA C-butanoyltransferase | Acetyl-CoA + Butyryl-CoA <-> CoA + 3-Oxohexanoyl-CoA | cytosol | 2.3.1.16, 2.3.1.9 | CP033092_2_1500 or CP033092_2_1614 or CP033092_2_4437 or CP033092_2_934 | -
rxn03249_c0: (S)-Hydroxyhexanoyl-CoA:NAD+ oxidoreductase | NAD + (S)-Hydroxyhexanoyl-CoA <-> H+ + NADH + 3-Oxohexanoyl-CoA | cytosol | 1.1.1.35 | CP033092_2_1501 or CP033092_2_4436 | -
rxn02680_c0: Octanoyl-CoA:acetyl-CoA C-acyltransferase | Acetyl-CoA + Octanoyl-CoA <-> CoA + 3-Oxodecanoyl-CoA | cytosol | 2.3.1.16, 2.3.1.9 | CP033092_2_1500 or CP033092_2_1614 or CP033092_2_4437 or CP033092_2_934 | -
rxn03244_c0: (S)-Hydroxydecanoyl-CoA:NAD+ oxidoreductase | NAD + (S)-Hydroxydecanoyl-CoA <-> H+ + NADH + 3-Oxodecanoyl-CoA | cytosol | 1.1.1.35 | CP033092_2_1501 or CP033092_2_4436 | -
rxn02804_c0: myristoyl-CoA:acetylCoA C-myristoyltransferase | Acetyl-CoA + Myristoyl-CoA <-> CoA + 3-Oxopalmitoyl-CoA | cytosol | 2.3.1.16, 2.3.1.9 | CP033092_2_1500 or CP033092_2_1614 or CP033092_2_4437 or CP033092_2_934 | -
rxn03239_c0: (S)-3-Hydroxyhexadecanoyl-CoA:NAD+ oxidoreductase | NAD + (S)-3-Hydroxyhexadecanoyl-CoA <-> H+ + NADH + 3-Oxopalmitoyl-CoA | cytosol | 1.1.1.35 | CP033092_2_1501 or CP033092_2_4436 | -
rxn03243_c0: Decanoyl-CoA:acetyl-CoA C-acyltransferase | Acetyl-CoA + Decanoyl-CoA <-> CoA + 3-Oxododecanoyl-CoA | cytosol | 2.3.1.16, 2.3.1.9 | CP033092_2_1500 or CP033092_2_1614 or CP033092_2_4437 or CP033092_2_934 | -
rxn03242_c0: (S)-3-Hydroxydodecanoyl-CoA:NAD+ oxidoreductase | NAD + (S)-3-Hydroxydodecanoyl-CoA <-> H+ + NADH + 3-Oxododecanoyl-CoA | cytosol | 1.1.1.35 | CP033092_2_1501 or CP033092_2_4436 | -
rxn03248_c0: Hexanoyl-CoA:acetyl-CoA C-acyltransferase | Acetyl-CoA + Hexanoyl-CoA <-> CoA + 3-Oxooctanoyl-CoA | cytosol | 2.3.1.16, 2.3.1.9 | CP033092_2_1500 or CP033092_2_1614 or CP033092_2_4437 or CP033092_2_934 | -
rxn03246_c0: (S)-Hydroxyoctanoyl-CoA:NAD+ oxidoreductase | NAD + (S)-Hydroxyoctanoyl-CoA <-> H+ + NADH + 3-Oxooctanoyl-CoA | cytosol | 1.1.1.35 | CP033092_2_1501 or CP033092_2_4436 | -
rxn03796_c0: rxn03796 | CoA + Benzoyl acetyl-CoA <-> H+ + Acetyl-CoA + Benzoyl-CoA | cytosol | 2.3.1.16, 2.3.1.9 | CP033092_2_1500 or CP033092_2_1614 or CP033092_2_4437 or CP033092_2_934 | -
rxn05831_c0: Acyl-CoA:acetyl-CoA C-acyltransferase | Acetyl-CoA + Acyl-CoA <-> CoA + 3-Oxoacyl-CoA | cytosol | 2.3.1.16, 2.3.1.9 | CP033092_2_1500 or CP033092_2_1614 or CP033092_2_4437 or CP033092_2_934 | -
rxn06037_c0: (3S)-3-Hydroxyacyl-CoA:NAD+ oxidoreductase | NAD + (S)-3-Hydroxyacyl-CoA <-> H+ + NADH + 3-Oxoacyl-CoA | cytosol | 1.1.1.35 | CP033092_2_1501 or CP033092_2_4436 | -
rxn06510_c0: Lauroyl-CoA:acetyl-CoA C-acyltransferase | Acetyl-CoA + Lauroyl-CoA <-> CoA + 3-Oxotetradecanoyl-CoA | cytosol | 2.3.1.16, 2.3.1.9 | CP033092_2_1500 or CP033092_2_1614 or CP033092_2_4437 or CP033092_2_934 | -
rxn06777_c0: (S)-3-Hydroxytetradecanoyl-CoA:NAD+ oxidoreductase | H+ + NADH + 3-Oxotetradecanoyl-CoA -> NAD + (S)-3-Hydroxytetradecanoyl-CoA | cytosol | 1.1.1.35 | CP033092_2_1501 or CP033092_2_4436 | -
rxn03241_c0: (S)-3-Hydroxytetradecanoyl-CoA hydro-lyase | (S)-3-Hydroxytetradecanoyl-CoA <-> H2O + (2E)-Tetradecenoyl-CoA | cytosol | 4.2.1.17 | CP033092_2_1501 or CP033092_2_4436 | -
rxn02803_c0: Tetradecanoyl-CoA:(acceptor) 2,3-oxidoreductase | H+ + FAD + Myristoyl-CoA <-> FADH2 + (2E)-Tetradecenoyl-CoA | cytosol | 1.3.8.7 | CP033092_2_3529 | -
rxn07681_c0: rxn07681 | Acetyl-CoA + OPC6-CoA <-> CoA + 3-Oxo-OPC8-CoA | cytosol | 2.3.1.16, 2.3.1.9 | CP033092_2_1500 or CP033092_2_1614 or CP033092_2_4437 or CP033092_2_934 | -
rxn07680_c0: rxn07680 | NAD + 3-Hydroxy-OPC8-CoA <-> H+ + NADH + 3-Oxo-OPC8-CoA | cytosol | 1.1.1.35 | CP033092_2_1501 or CP033092_2_4436 | -
rxn07685_c0: rxn07685 | Acetyl-CoA + OPC4-CoA <-> CoA + 3-Oxo-OPC6-CoA | cytosol | 2.3.1.16, 2.3.1.9 | CP033092_2_1500 or CP033092_2_1614 or CP033092_2_4437 or CP033092_2_934 | -
rxn07684_c0: rxn07684 | NAD + 3-Hydroxy-OPC6-CoA <-> H+ + NADH + 3-Oxo-OPC6-CoA | cytosol | 1.1.1.35 | CP033092_2_1501 or CP033092_2_4436 | -
rxn07689_c0: rxn07689 | Acetyl-CoA + (+)-7-Isojasmonic acid CoA <-> CoA + 3-Oxo-OPC4-CoA | cytosol | 2.3.1.16, 2.3.1.9 | CP033092_2_1500 or CP033092_2_1614 or CP033092_2_4437 or CP033092_2_934 | -
rxn07688_c0: rxn07688 | NAD + 3-Hydroxy-OPC4-CoA <-> H+ + NADH + 3-Oxo-OPC4-CoA | cytosol | 1.1.1.35 | CP033092_2_1501 or CP033092_2_4436 | -
rxn07727_c0: rxn07727 | Acetyl-CoA + (4Z,7Z,10Z,13Z,16Z,19Z)-Docosahexaenoyl-CoA <-> CoA + (6Z,9Z,12Z,15Z,18Z,21Z)-3-Oxotetracosahexa-6,9,12,15,18,21-enoyl-CoA | cytosol | 2.3.1.16, 2.3.1.9 | CP033092_2_1500 or CP033092_2_1614 or CP033092_2_4437 or CP033092_2_934 | -
rxn07743_c0: rxn07743 | Acetyl-CoA + (4Z,7Z,10Z,13Z,16Z)-Docosapentaenoyl-CoA <-> CoA + (6Z,9Z,12Z,15Z,18Z)-3-Oxotetracosapenta-6,9,12,15,18-enoyl-CoA | cytosol | 2.3.1.16, 2.3.1.9 | CP033092_2_1500 or CP033092_2_1614 or CP033092_2_4437 or CP033092_2_934 | -
rxn07880_c0: 7-methyl-3-oxo-6-octenoyl-CoA:acetyl-CoA C-acyltransferase | CoA + 7-Methyl-3-oxo-6-octenoyl-CoA <-> Acetyl-CoA + 5-Methylhex-4-enoyl-CoA | cytosol | 2.3.1.16, 2.3.1.9 | CP033092_2_1500 or CP033092_2_1614 or CP033092_2_4437 or CP033092_2_934 | -
rxn07884_c0: 3-methylcrotonyl-CoA:acetyl-CoA C-acyltransferase | CoA + 5-Methyl-3-oxo-4-hexenoyl-CoA <-> H+ + Acetyl-CoA + Dimethylacryloyl-CoA | cytosol | 2.3.1.16, 2.3.1.9 | CP033092_2_1500 or CP033092_2_1614 or CP033092_2_4437 or CP033092_2_934 | -
rxn00873_c0: Butanoate:CoA ligase (AMP-forming) | ATP + CoA + Butyrate -> PPi + H+ + AMP + Butyryl-CoA | cytosol | 6.2.1.2, 6.2.1.3 | CP033092_2_2089 or CP033092_2_2184 or CP033092_2_3733 | -
rxn00947_c0: Palmitate:CoA ligase (AMP-forming) | ATP + CoA + Palmitate -> PPi + H+ + AMP + Palmitoyl-CoA | cytosol | 6.2.1.2, 6.2.1.3 | CP033092_2_2089 or CP033092_2_2184 or CP033092_2_3733 | -
rxn00946_c0: Palmitoyl-CoA:oxygen 2-oxidoreductase | H+ + FAD + Palmitoyl-CoA -> FADH2 + (2E)-Hexadecenoyl-CoA | cytosol | 1.3.8.7 | CP033092_2_3529 | -
rxn03240_c0: (S)-3-Hydroxyhexadecanoyl-CoA hydro-lyase | (S)-3-Hydroxyhexadecanoyl-CoA <-> H2O + (2E)-Hexadecenoyl-CoA | cytosol | 4.2.1.17 | CP033092_2_1501 or CP033092_2_4436 | -
rxn01451_c0: (S)-3-Hydroxybutanoyl-CoA:NAD+ oxidoreductase | NAD + (S)-3-Hydroxybutyryl-CoA <-> H+ + NADH + Acetoacetyl-CoA | cytosol | 1.1.1.35 | CP033092_2_1501 or CP033092_2_4436 | -
rxn02866_c0: 3-Methylbutanoyl-CoA:(acceptor) 2,3-oxidoreductase | H+ + FAD + Isovaleryl-CoA -> FADH2 + Dimethylacryloyl-CoA | cytosol | 1.3.8.7 | CP033092_2_4004 | -
rxn02911_c0: (S)-3-Hydroxydodecanoyl-CoA hydro-lyase | (S)-3-Hydroxydodecanoyl-CoA <-> H2O + (2E)-Dodecenoyl-CoA | cytosol | 4.2.1.17 | CP033092_2_1501 or CP033092_2_4436 | -
rxn02720_c0: Lauroyl-CoA:(acceptor) 2,3-oxidoreductase | H+ + FAD + Lauroyl-CoA <-> FADH2 + (2E)-Dodecenoyl-CoA | cytosol | 1.3.8.7 | CP033092_2_3529 | -
rxn03245_c0: (S)-Hydroxydecanoyl-CoA hydro-lyase | (S)-Hydroxydecanoyl-CoA <-> H2O + (2E)-Decenoyl-CoA | cytosol | 4.2.1.17 | CP033092_2_1501 or CP033092_2_4436 | -
rxn03253_c0: Decanoyl-CoA:(acceptor) 2,3-oxidoreductase | H+ + FAD + Decanoyl-CoA <-> FADH2 + (2E)-Decenoyl-CoA | cytosol | 1.3.8.7 | CP033092_2_3529 | -
rxn03247_c0: (S)-Hydroxyoctanoyl-CoA hydro-lyase | (S)-Hydroxyoctanoyl-CoA <-> H2O + (2E)-Octenoyl-CoA | cytosol | 4.2.1.17 | CP033092_2_1501 or CP033092_2_4436 | -
rxn02679_c0: Octanoyl-CoA:oxygen 2-oxidoreductase | H+ + FAD + Octanoyl-CoA <-> FADH2 + (2E)-Octenoyl-CoA | cytosol | 1.3.8.7 | CP033092_2_3529 | -
rxn03250_c0: (S)-Hydroxyhexanoyl-CoA hydro-lyase | (S)-Hydroxyhexanoyl-CoA <-> H2O + (2E)-Hexenoyl-CoA | cytosol | 4.2.1.17 | CP033092_2_1501 or CP033092_2_4436 | -
rxn03251_c0: Hexanoyl-CoA:(acceptor) 2,3-oxidoreductase | H+ + FAD + Hexanoyl-CoA <-> FADH2 + (2E)-Hexenoyl-CoA | cytosol | 1.3.8.7 | - | -
rxn03287_c0: 3alpha,7alpha,24-trihydroxy-5beta-cholestanoyl-CoA:NAD+ oxidoreductase | NAD + 3alpha,7alpha,24-Trihydroxy-5beta-cholestanoyl-CoA <-> H+ + NADH + 3alpha,7alpha-Dihydroxy-5beta-24-oxocholestanoyl-CoA | cytosol | 1.1.1.35 | CP033092_2_1501 or CP033092_2_4436 | -
rxn03288_c0: acetyl-CoA C-acyltransferase, putative / 3-ketoacyl-CoA thiolase, putative | CoA + 3alpha,7alpha-Dihydroxy-5beta-24-oxocholestanoyl-CoA -> Propionyl-CoA + Chenodeoxyglycocholoyl-CoA | cytosol | 2.3.1.16, 2.3.1.9 | CP033092_2_1500 or CP033092_2_1614 or CP033092_2_4437 or CP033092_2_934 | -
rxn00673_c0: Propanoyl-CoA:(acceptor) 2,3-oxidoreductase | 2 H+ + FAD + Propionyl-CoA -> Acrylyl-CoA + FADH2 | cytosol | 1.3.8.7 | - | -
rxn06691_c0: Propanoyl-CoA:(acceptor) 2,3-oxidoreductase | 2 H+ + Propionyl-CoA + Electron-transferring flavoprotein -> Acrylyl-CoA + Reduced electron-transferring flavoprotein | cytosol | 1.3.8.7 | CP033092_2_3529 | -
rxn03289_c0: 3alpha,7alpha,12alpha,24-tetrahydroxy-5beta-cholestanoyl-CoA:NAD+ oxidoreductase | NAD + 3alpha,7alpha,12alpha,24-Tetrahydroxy-5beta-cholestanoyl-CoA <-> H+ + NADH + 3alpha,7alpha,12alpha-Trihydroxy-5beta-24-oxocholestanoyl-CoA | cytosol | 1.1.1.35 | CP033092_2_1501 or CP033092_2_4436 | -
rxn15495_c0: 3alpha,7alpha,12alpha,24-tetrahydroxy-5beta-cholestanoyl-CoA:NAD+ oxidoreductase | NAD + (24R,25R)-3alpha,7alpha,12alpha,24-Tetrahydroxy-5beta-cholestan-26- oyl-CoA <-> H+ + NADH + 3alpha,7alpha,12alpha-Trihydroxy-5beta-24-oxocholestanoyl-CoA | cytosol | 1.1.1.35 | CP033092_2_1501 or CP033092_2_4436 | -
rxn03860_c0: (3S)-3-Hydroxyacyl-CoA:NAD+ oxidoreductase | NAD + (Hydroxymethylphenyl)succinyl-CoA <-> H+ + NADH + Benzoylsuccinyl-CoA | cytosol | 1.1.1.35 | CP033092_2_1501 or CP033092_2_4436 | -
rxn04750_c0: (S)-3-hydroxyacyl-CoA:NAD+ oxidoreductase | H+ + NADH + 3-Oxoadipyl-CoA -> NAD + (3S)-3-Hydroxyadipyl-CoA | cytosol | 1.1.1.35 | CP033092_2_1501 or CP033092_2_4436 | -
rxn05247_c0: FACOAL140(ISO) | ATP + CoA + fa1 -> PPi + AMP + fa1coa | cytosol | 6.2.1.2, 6.2.1.3 | CP033092_2_2089 or CP033092_2_2184 or CP033092_2_3733 | -
rxn05248_c0: FACOAL150(anteiso) | ATP + CoA + fa4 -> PPi + AMP + fa4coa | cytosol | 6.2.1.2, 6.2.1.3 | CP033092_2_2089 or CP033092_2_2184 or CP033092_2_3733 | -
rxn05249_c0: FACOAL150(ISO) | ATP + CoA + fa3 -> PPi + AMP + fa3coa | cytosol | 6.2.1.2, 6.2.1.3 | CP033092_2_2089 or CP033092_2_2184 or CP033092_2_3733 | -
rxn05250_c0: FACOAL160(ISO) | ATP + CoA + fa6 -> PPi + AMP + fa6coa | cytosol | 6.2.1.2, 6.2.1.3 | CP033092_2_2089 or CP033092_2_2184 or CP033092_2_3733 | -
rxn05251_c0: FACOAL170(anteiso) | ATP + CoA + fa12 -> PPi + AMP + fa12coa | cytosol | 6.2.1.2, 6.2.1.3 | CP033092_2_2089 or CP033092_2_2184 or CP033092_2_3733 | -
rxn05252_c0: FACOAL170(ISO) | ATP + CoA + fa11 -> PPi + AMP + fa11coa | cytosol | 6.2.1.2, 6.2.1.3 | CP033092_2_2089 or CP033092_2_2184 or CP033092_2_3733 | -
rxn05736_c0: acyl-coenzyme A ligase | ATP + CoA + Myristic acid -> PPi + H+ + AMP + Myristoyl-CoA | cytosol | 6.2.1.2, 6.2.1.3 | CP033092_2_2089 or CP033092_2_2184 or CP033092_2_3733 | -
rxn06216_c0: (3S)-3-Hydroxyacyl-CoA hydro-lyase | (S)-3-Hydroxyacyl-CoA <-> H2O + trans-2-Enoyl-CoA | cytosol | 4.2.1.17 | CP033092_2_1501 or CP033092_2_4436 | -
rxn07679_c0: rxn07679 | 3-Hydroxy-OPC8-CoA <-> H2O + trans-2-Enoyl-OPC8-CoA | cytosol | 4.2.1.17 | CP033092_2_1501 or CP033092_2_4436 | -
rxn07683_c0: rxn07683 | 3-Hydroxy-OPC6-CoA <-> H2O + trans-2-Enoyl-OPC6-CoA | cytosol | 4.2.1.17 | CP033092_2_1501 or CP033092_2_4436 | -
rxn07687_c0: rxn07687 | 3-Hydroxy-OPC4-CoA <-> H2O + trans-2-Enoyl-OPC4-CoA | cytosol | 4.2.1.17 | CP033092_2_1501 or CP033092_2_4436 | -
rxn07883_c0: 3-hydroxy-5-methylhex-4-enoyl-CoA:NAD+ oxidoreductase | NAD + 3-Hydroxy-5-methylhex-4-enoyl-CoA <-> H+ + NADH + 5-Methyl-3-oxo-4-hexenoyl-CoA | cytosol | 1.1.1.35 | CP033092_2_1501 or CP033092_2_4436 | -
rxn08448_c0: fatty-acid-CoA ligase (decanoate transport via vectoral Co-A coupling) | ATP [cytosol] + CoA [cytosol] + H+ [extracellular space] + Decanoate [extracellular space] -> PPi [cytosol] + 2 H+ [cytosol] + AMP [cytosol] + Decanoyl-CoA [cytosol] | several | 6.2.1.2, 6.2.1.3 | CP033092_2_2089 or CP033092_2_2184 or CP033092_2_3733 | -
rxn08449_c0: fatty-acid-CoA ligase (dodecanoate transport via vectoral Co-A coupling) | ATP [cytosol] + CoA [cytosol] + H+ [extracellular space] + ddca [extracellular space] -> PPi [cytosol] + 2 H+ [cytosol] + AMP [cytosol] + Lauroyl-CoA [cytosol] | several | 6.2.1.2, 6.2.1.3 | CP033092_2_2089 or CP033092_2_2184 or CP033092_2_3733 | -
rxn08450_c0: fatty-acid-CoA ligase (tetradecanoate transport via vectoral Co-A coupling) | ATP [cytosol] + CoA [cytosol] + H+ [extracellular space] + Myristic acid [extracellular space] -> PPi [cytosol] + 2 H+ [cytosol] + AMP [cytosol] + Myristoyl-CoA [cytosol] | several | 6.2.1.2, 6.2.1.3 | CP033092_2_2089 or CP033092_2_2184 or CP033092_2_3733 | -
rxn08451_c0: fatty-acid-CoA ligase (tetradecenoate transport via vectoral Co-A coupling) | ATP [cytosol] + CoA [cytosol] + H+ [extracellular space] + tetradecenoate [extracellular space] -> PPi [cytosol] + H+ [cytosol] + AMP [cytosol] + Tetradecenoyl-CoA [cytosol] | several | 6.2.1.2, 6.2.1.3 | CP033092_2_2089 or CP033092_2_2184 or CP033092_2_3733 | -
rxn08452_c0: fatty-acid-CoA ligase (hexadecanoate transport via vectoral Co-A coupling) | ATP [cytosol] + CoA [cytosol] + H+ [extracellular space] + Palmitate [extracellular space] -> PPi [cytosol] + 2 H+ [cytosol] + AMP [cytosol] + Palmitoyl-CoA [cytosol] | several | 6.2.1.2, 6.2.1.3 | CP033092_2_2089 or CP033092_2_2184 or CP033092_2_3733 | -
rxn08453_c0: fatty-acid-CoA ligase (hexadecenoate transport via vectoral Co-A coupling) | ATP [cytosol] + CoA [cytosol] + H+ [extracellular space] + hexadecenoate [extracellular space] -> PPi [cytosol] + H+ [cytosol] + AMP [cytosol] + Hexadecenoyl-CoA [cytosol] | several | 6.2.1.2, 6.2.1.3 | CP033092_2_2089 or CP033092_2_2184 or CP033092_2_3733 | -
rxn08454_c0: fatty-acid-CoA ligase (octadecanoate transport via vectoral Co-A coupling) | ATP [cytosol] + CoA [cytosol] + H+ [extracellular space] + ocdca [extracellular space] -> PPi [cytosol] + 2 H+ [cytosol] + AMP [cytosol] + strcoa [cytosol] | several | 6.2.1.2, 6.2.1.3 | CP033092_2_2089 or CP033092_2_2184 or CP033092_2_3733 | -
rxn08053_c0: acyl-CoA dehydrogenase (octadecanoyl-CoA) | 2 H+ + FAD + strcoa -> FADH2 + (2E)-Octadecenoyl-CoA | cytosol | 1.3.8.7 | CP033092_2_3529 | -
rxn08455_c0: fatty-acid-CoA ligase (octadecenoate transport via vectoral Co-A coupling) | ATP [cytosol] + CoA [cytosol] + H+ [extracellular space] + octadecenoate [extracellular space] -> PPi [cytosol] + H+ [cytosol] + AMP [cytosol] + Octadecenoyl-CoA [cytosol] | several | 6.2.1.2, 6.2.1.3 | CP033092_2_2089 or CP033092_2_2184 or CP033092_2_3733 | -
rxn08456_c0: fatty-acid-CoA ligase (hexanoate transport via vectoral Co-A coupling) | ATP [cytosol] + CoA [cytosol] + H+ [extracellular space] + Hexanoate [extracellular space] -> PPi [cytosol] + 2 H+ [cytosol] + AMP [cytosol] + Hexanoyl-CoA [cytosol] | several | 6.2.1.2, 6.2.1.3 | CP033092_2_2089 or CP033092_2_2184 or CP033092_2_3733 | -
rxn08457_c0: fatty-acid-CoA ligase (octanoate transport via vectoral Co-A coupling) | ATP [cytosol] + CoA [cytosol] + H+ [extracellular space] + octanoate [extracellular space] -> PPi [cytosol] + 2 H+ [cytosol] + AMP [cytosol] + Octanoyl-CoA [cytosol] | several | 6.2.1.2, 6.2.1.3 | CP033092_2_2089 or CP033092_2_2184 or CP033092_2_3733 | -
rxn08700_c0: 3-hydroxyacyl-CoA dehydrogenase (3-oxooctadecanoyl-CoA) | NAD + (S)-3-Hydroxyoctadecanoyl-CoA -> H+ + NADH + 3-Oxostearoyl-CoA | cytosol | 1.1.1.35 | CP033092_2_1501 or CP033092_2_4436 | -
rxn08767_c0: 3-ketoacyl-CoA thiolase | CoA + 3-Oxostearoyl-CoA -> H+ + Acetyl-CoA + Palmitoyl-CoA | cytosol | 2.3.1.16, 2.3.1.9 | CP033092_2_1500 or CP033092_2_1614 or CP033092_2_4437 or CP033092_2_934 | -
rxn09444_c0: octanoyl-CoA ligase | ATP + CoA + octanoate -> PPi + H+ + AMP + Octanoyl-CoA | cytosol | 6.2.1.2, 6.2.1.3 | CP033092_2_2089 or CP033092_2_2184 or CP033092_2_3733 | -
rxn09447_c0: fatty-acid--CoA ligase (octadecynoate) | ATP + CoA + octadecynoate -> PPi + AMP + Octadecynoyl-CoA | cytosol | 6.2.1.2, 6.2.1.3 | CP033092_2_2089 or CP033092_2_2184 or CP033092_2_3733 | -
rxn09449_c0: acyl-coenzyme A ligase | ATP + CoA + ocdca -> PPi + H+ + AMP + strcoa | cytosol | 6.2.1.2, 6.2.1.3 | CP033092_2_2089 or CP033092_2_2184 or CP033092_2_3733 | -
rxn09452_c0: acyl-coenzyme A ligase | ATP + CoA + ddca -> PPi + H+ + AMP + Lauroyl-CoA | cytosol | 6.2.1.2, 6.2.1.3 | CP033092_2_2089 or CP033092_2_2184 or CP033092_2_3733 | -
rxn09453_c0: fatty-acid--CoA ligase (decanoate), peroxisomal | ATP + CoA + Decanoate -> PPi + H+ + AMP + Decanoyl-CoA | cytosol | 6.2.1.2, 6.2.1.3 | CP033092_2_2089 or CP033092_2_2184 or CP033092_2_3733 | -
rxn10019_c0: fatty-acid--CoA ligase (Iso-C16:1) | ATP + CoA + Fatty acid (Iso-C16:1) <-> PPi + H+ + AMP + Iso-C16:1 CoA | cytosol | 6.2.1.2, 6.2.1.3 | CP033092_2_2089 or CP033092_2_2184 or CP033092_2_3733 | -
rxn10020_c0: fatty-acid--CoA ligase (anteiso-C17:1) | ATP + CoA + Fatty acid (Anteiso-C17:1) <-> PPi + H+ + AMP + Anteiso-C17:1 CoA | cytosol | 6.2.1.2, 6.2.1.3 | CP033092_2_2089 or CP033092_2_2184 or CP033092_2_3733 | -
rxn10021_c0: fatty-acid--CoA ligase (Iso-C17:1) | ATP + CoA + Fatty acid (Iso-C17:1) <-> PPi + H+ + AMP + Iso-C17:1 CoA | cytosol | 6.2.1.2, 6.2.1.3 | CP033092_2_2089 or CP033092_2_2184 or CP033092_2_3733 | -
rxn10404_c0: fatty-acid--CoA ligase (Iso-C14:0) | ATP + CoA + fa1 -> PPi + AMP + Iso-C14:0 CoA | cytosol | 6.2.1.2, 6.2.1.3 | CP033092_2_2089 or CP033092_2_2184 or CP033092_2_3733 | -
rxn10405_c0: fatty-acid--CoA ligase (anteiso-C15:0) | ATP + CoA + fa4 -> PPi + AMP + Anteiso-C15:0 CoA | cytosol | 6.2.1.2, 6.2.1.3 | CP033092_2_2089 or CP033092_2_2184 or CP033092_2_3733 | -
rxn10406_c0: fatty-acid--CoA ligase (Iso-C15:0) | ATP + CoA + fa3 -> PPi + AMP + Iso-C15:0 CoA | cytosol | 6.2.1.2, 6.2.1.3 | CP033092_2_2089 or CP033092_2_2184 or CP033092_2_3733 | -
rxn10407_c0: fatty-acid--CoA ligase (Iso-C16:0) | ATP + CoA + fa6 -> PPi + AMP + Iso-C16:0 CoA | cytosol | 6.2.1.2, 6.2.1.3 | CP033092_2_2089 or CP033092_2_2184 or CP033092_2_3733 | -
rxn10409_c0: fatty-acid--CoA ligase (Iso-C17:0) | ATP + CoA + fa11 -> PPi + AMP + Iso-C17:0 CoA | cytosol | 6.2.1.2, 6.2.1.3 | CP033092_2_2089 or CP033092_2_2184 or CP033092_2_3733 | -
rxn12282_c0: acyl coa transferase (c18:1(c9)) | ATP + CoA + Oleate -> PPi + H+ + AMP + cis-octadec-9-enoyl-coa | cytosol | 6.2.1.2, 6.2.1.3 | CP033092_2_2089 or CP033092_2_2184 or CP033092_2_3733 | -
rxn15510_c0: 3-Hydroxy-2-methylpropanoate:NAD+ oxidoreductase | NAD + (2R)-3-hydroxy-2-methylpropanoate <-> H+ + NADH + (2S)-2-methyl-3-oxopropanoate | cytosol | 1.1.1.35 | CP033092_2_1501 or CP033092_2_4436 | -